Transport, extracellular in Anaerofustis stercorihominis DSM 17244
Subsystem of EMBL GEMs Anaerofustis stercorihominis DSM 17244, a genome-scale metabolic model of Anaerofustis stercorihominis DSM 17244. It holds 27 reactions and 16 genes.
The model file names no subsystems; reactions are grouped by the subsystem or pathway that their identifiers have in BiGG, VMH, KEGG or MetaCyc, so a group may be only a fragment of its pathway.

1. Acetoacetate transport via proton symport
   Acetoacetate [extracellular space] + H+ [extracellular space] <=> Acetoacetate [cytosol] + H+ [cytosol]

2. Acetaldehyde reversible transport
   Acetaldehyde [extracellular space] <=> Acetaldehyde [cytosol]
   Genes: none (spontaneous)

3. Alanine-Sodium symporter
   L-Alanine [extracellular space] + Sodium [extracellular space] => L-Alanine [cytosol] + Sodium [cytosol]
   Genes: ANASTE_RS00805

4. Benzoate transport (diffusion)
   Benzoate [extracellular space] <=> Benzoate [cytosol]
   Genes: none (spontaneous)

5. Lysine/Cadaverine antiporter
   1,5-Diaminopentane [cytosol] + H+ [extracellular space] + L-Lysine [extracellular space] => H+ [cytosol] + L-Lysine [cytosol] + 1,5-Diaminopentane [extracellular space]

6. Choline transport via proton symport
   Choline [extracellular space] + H+ [extracellular space] <=> Choline [cytosol] + H+ [cytosol]

7. CO2 transporter via diffusion
   CO2 [extracellular space] <=> CO2 [cytosol]
   Genes: none (spontaneous)

8. Deoxyadenosine transport in via proton symport
   Deoxyadenosine [extracellular space] + H+ [extracellular space] => Deoxyadenosine [cytosol] + H+ [cytosol]

9. M-diaminopimelic acid ABC transport
   ATP [cytosol] + H2O [cytosol] + Meso-2,6-Diaminoheptanedioate [extracellular space] => Meso-2,6-Diaminoheptanedioate [cytosol] + ADP [cytosol] + H+ [cytosol] + Phosphate [cytosol]

10. Ethanolamine transport via diffusion  extracellular
   Ethanolamine [extracellular space] <=> Ethanolamine [cytosol]

11. Fructose transport via PEP:Pyr PTS (f6p generating)
   Phosphoenolpyruvate [cytosol] + D-Fructose [extracellular space] => D-Fructose 6-phosphate [cytosol] + Pyruvate [cytosol]
   Genes: ANASTE_RS05265 and ANASTE_RS10135 and ANASTE_RS10140 and ANASTE_RS10150 and WP_039945371.1

12. Glycolate transport via proton symport, reversible
   Glycolate [extracellular space] + H+ [extracellular space] <=> Glycolate [cytosol] + H+ [cytosol]

13. Guanine reversible transport via proton symport
   Guanine [extracellular space] + H+ [extracellular space] => Guanine [cytosol] + H+ [cytosol]
   Genes: ANASTE_RS01440

14. H2O transport via diffusion
   H2O [extracellular space] <=> H2O [cytosol]
   Genes: ANASTE_RS09090 (can also be spontaneous)

15. H2St
   Hydrogen sulfide [extracellular space] <=> Hydrogen sulfide [cytosol]
   Genes: none (spontaneous)

16. Hypoxanthine reversible transport via proton symport
   H+ [extracellular space] + Hypoxanthine [extracellular space] => H+ [cytosol] + Hypoxanthine [cytosol]
   Genes: ANASTE_RS01440

17. Indole transport via proton symport, reversible
   H+ [extracellular space] + Indole [extracellular space] <=> H+ [cytosol] + Indole [cytosol]

18. Potassium reversible transport  via proton symport
   H+ [extracellular space] + Potassium [extracellular space] => H+ [cytosol] + Potassium [cytosol]
   Genes: ANASTE_RS00560 or ANASTE_RS02940 or (ANASTE_RS02935 and ANASTE_RS02940)

19. Sodium proton antiporter  HNA is 11
   Sodium [cytosol] + H+ [extracellular space] => H+ [cytosol] + Sodium [extracellular space]
   Genes: ANASTE_RS00605 or ANASTE_RS02455 or ANASTE_RS09740

20. Ammonia reversible transport
   Ammonium [extracellular space] <=> Ammonium [cytosol]
   Genes: ANASTE_RS08515 (can also be spontaneous)

21. NMN permease
   NMN [extracellular space] => NMN [cytosol]

22. O2 transport  diffusion
   O2 [extracellular space] <=> O2 [cytosol]
   Genes: none (spontaneous)

23. L proline reversible transport via proton symport
   H+ [extracellular space] + L-Proline [extracellular space] <=> H+ [cytosol] + L-Proline [cytosol]
   Genes: ANASTE_RS05250

24. Na+/Proline-L symporter
   Sodium [extracellular space] + L-Proline [extracellular space] => Sodium [cytosol] + L-Proline [cytosol]
   Genes: ANASTE_RS05250

25. L sorbose reversible transport
   L Sorbose [extracellular space] <=> L Sorbose [cytosol]

26. Xanthine reversible transport
   Xanthine [extracellular space] <=> Xanthine [cytosol]

27. Xanthosine transport in via proton symport
   H+ [extracellular space] + Xanthosine [extracellular space] <=> H+ [cytosol] + Xanthosine [cytosol]